# Vancomycin resistance - Yersinia pseudotuberculosis 1
KEGG pathway ypc01502
Organism: Yersinia pseudotuberculosis 1 (Prokaryotes > Bacteria > Enterobacteria > Yersinia)
Projected from a reference pathway through KEGG orthologs, so not all of it need apply to this organism.
Class: Human Diseases > Drug resistance: antimicrobial

Vancomycin (VCM) is a glycopeptide antibiotic agent that inhibits the synthesis of peptidolgycan in the production of bacterial cell walls. It is active in most Gram-positive bacteria and acts by binding to the D-Ala-D-Ala C-terminus of pentapeptide, thus blocking the addition of subunits to the peptidoglycan backbone. The resistance to VCM was first described among enterococci in the late 1980s in Europe. Subsequently, vancomycin-resistant enteococci (VRE) have been observed in many countries. The genes encoding resistance are carried on plasmids that can tranfer themselves from cell to cell and on tranponsons that can jump from plamids to the chromosome. Up to now, at least six resistance operon types are characterized, namely VanA, VanB, VanC, VanD, VanE and VanG. The VanA and VanB operons are detected on plasmids or in the chromosome, whereas the rest are found in the chromosome. In addition, Streptomyces, which is non-pathogenic, non-glycopeptide-producing actinomycete, also shows high-level resistance to VCM. In Streptomyces, novel genes (vanK and vanJ) are characterized with no counterparts found in the resistance clusters of pathogenic bacteria. The expression of vancomycin resistance pathway is induced by the VanS-VanR two component system, and D-Ala-D-Lac or D-Ala-D-Ser dipsipeptides are formed in place of D-Ala-D-Ala dipeptide. Thus, VCM cannot bind to pentadepsipeptide[D-Lac] or pentadepsipeptide[D-Ser]. The D-Ala-D-Lac variation shows high levels of resistance to VCM, especially in VanA type, wheras the D-Ala-D-Ser variation shows low levels of resistance. The modified pepidoglycan can interact with cross-linking enzymes (PBPs), thus cell wall is successfully formed.

## Genes
BZ23_167: D-alanine--D-alanine ligase family protein [K01921; EC 6.3.2.4]
alr (BZ23_4016): alanine racemase [K01775; EC 5.1.1.1]
murF (BZ23_161): UDP-N-acetylmuramoyl-tripeptide--D-alanyl-D-alanine ligase family protein [K01929; EC 6.3.2.10]
mraY (BZ23_162): phospho-N-acetylmuramoyl-pentapeptide-transferase [K01000; EC 2.7.8.13]
murG (BZ23_165): undecaprenyldiphospho-muramoylpentapeptide beta-N-acetylglucosaminyltransferase [K02563; EC 2.4.1.227]
